One subsystem of Prevotella_corporis_DSM_18810 (opencobra/cobratoolbox), a genome-scale metabolic model of Prevotella corporis DSM 18810 = JCM 8529: 10 reactions and 11 genes.

- 2-deoxy-D-ribose 5-phosphate(2-) <-> acetaldehyde + Glyceraldehyde 3-phosphate in the cytosol. 2-Deoxy-D-ribose-5-phosphate acetaldehyde-lyase, encoded by g.207237.CDS.291.
- Glyceraldehyde 3-phosphate + Sedoheptulose 7-phosphate <-> D-Erythrose 4-phosphate + D-Fructose 6-phosphate in the cytosol. Transaldolase (EC 2.2.1.2), no gene assigned.
- Sedoheptulose 1,7-bisphosphate <-> Dihydroxyacetone phosphate + D-Erythrose 4-phosphate in the cytosol. Sedoheptulose 1,7-bisphosphate D-glyceraldehyde-3-phosphate-lyase (EC 4.1.2, 4.1.2.13), encoded by g.207237.CDS.2105.
- D-Erythrose 4-phosphate + D-xylulose 5-phosphate(2-) <-> D-Fructose 6-phosphate + Glyceraldehyde 3-phosphate in the cytosol. Transketolase (EC 2.2.1.1), encoded by g.207237.CDS.2561.
- alpha-D-Ribose 5-phosphate + D-xylulose 5-phosphate(2-) <-> Glyceraldehyde 3-phosphate + Sedoheptulose 7-phosphate in the cytosol. Transketolase (EC 2.2.1.1), encoded by g.207237.CDS.2561.
- ATP + Sedoheptulose 7-phosphate -> ADP + proton + Sedoheptulose 1,7-bisphosphate in the cytosol. ATPSedoheptulose 7-phosphate 1-phosphotransferase (EC 2.7.1, 2.7.1.11), encoded by g.207237.CDS.1341 or (g.207237.CDS.274 or g.207237.CDS.498).
- alpha-D-Ribose 1-phosphate <-> alpha-D-Ribose 5-phosphate in the cytosol. Phosphopentomutase (EC 5.4.2, 5.4.2.2, 5.4.2.7), encoded by g.207237.CDS.144.
- ATP + alpha-D-Ribose 5-phosphate <-> AMP + proton + 5-Phospho-alpha-D-ribose 1-diphosphate in the cytosol. Phosphoribosylpyrophosphate Synthetase (EC 2.7.6.1), encoded by g.207237.CDS.1078.
- alpha-D-Ribose 5-phosphate <-> D-ribulose 5-phosphate(2-) in the cytosol. Ribose-5-Phosphate Isomerase (EC 5.3.1.6), encoded by g.207237.CDS.2113.
- D-ribulose 5-phosphate(2-) <-> D-xylulose 5-phosphate(2-) in the cytosol. Ribulose 5-Phosphate 3-Epimerase (EC 5.1.3.1), encoded by g.207237.CDS.254 or g.207237.CDS.2314.

Subsystem: Pentose phosphate pathway